Pathway: Sulfur cycle - Segatella bryantii
KEGG pathway pby01320
Organism: Segatella bryantii (Prokaryotes > Bacteria > Bacteroidota > Segatella)
Genes are placed on KEGG's reference pathway by orthology. The organism may not use every step.
Only part of this genome's gene assignments is listed here.
Class: Pathway map

## Reactions
- Sulfate => Adenylyl sulfate. ATP + Sulfate <=> Diphosphate + Adenylyl sulfate (R00529, EC 2.7.7.4). Catalysed by sulfate adenylyltransferase subunit 1: L6471_03445; sulfate adenylyltransferase subunit 2: cysD (L6471_03450).
- 3'-Phosphoadenylyl sulfate => Sulfite. Thioredoxin + 3'-Phosphoadenylyl sulfate <=> Thioredoxin disulfide + Sulfite + Adenosine 3',5'-bisphosphate (R02021, EC 1.8.4.8). Catalysed by phosphoadenosine phosphosulfate reductase: L6471_03440.
- Hydrogen sulfide => L-Cysteine. O-Acetyl-L-serine + Hydrogen sulfide <=> L-Cysteine + Acetate (R00897, EC 2.5.1.47). Catalysed by cysteine synthase: cysK (L6471_03775), cysK (L6471_11705).

## Modules complete in this genome
- Cysteine biosynthesis, serine => cysteine (M00021)
